AGORA2 Staphylococcus aureus KT Y21: Nucleotide interconversion
Organism: Staphylococcus aureus KT Y21
67 reactions and 30 genes.

reaction | equation | compartment | EC | gene rule | PMID
23PDE2: 2,3-Cyclic UMP 3-nucleotidohydrolase | 2,3-cyclic UMP(1-) + Water => 3-UMP(2-) + proton | cytosol | 3.1.4.16 | C428_RS09045 or C428_RS12665 | -
23PDE4: 2,3-Cyclic CMP 3-nucleotidohydrolase | 2,3-Cyclic CMP + Water => 3-cmp + proton | cytosol | 3.1.4.16 | C428_RS09045 or C428_RS12665 | -
23PDE7: 2,3-Cyclic AMP 3-nucleotidohydrolase | 2,3-Cyclic AMP + Water => 3-AMP(2-) + proton | cytosol | 3.1.4.16 | C428_RS09045 or C428_RS12665 | -
23PDE9: 2,3-Cyclic GMP 3-nucleotidohydrolase | 2,3-Cyclic GMP + Water => 3-GMP + proton | cytosol | 3.1.4.16 | C428_RS09045 or C428_RS12665 | -
ADK1: Adenylate Kinase | AMP + ATP <=> 2 ADP | cytosol | 2.7.4.3 | 1231382.3.2243_17.peg | -
ADK2: adenylate kinase (Inorganic triphosphate) | AMP + triphosphate(5-) <=> ADP + Diphosphate | cytosol | 2.7.4.3 | C428_RS15015 | -
ADK3: Adentylate Kinase (GTP) | AMP + GTP <=> ADP + GDP | cytosol | 2.7.4.10, 2.7.4.4 | 1231382.3.2243_17.peg | -
ADNCYC: Adenylate Cyclase | ATP => 3,5-cyclic AMP(1-) + Diphosphate | cytosol | 4.6.1.1 | C428_RS12565 or C428_RS12565 | -
ADPRDP: ADPribose Diphosphatase | ADPribose + Water => AMP + 2 proton + alpha-D-Ribose 5-phosphate | cytosol | 3.6.1.13 | C428_RS05185 | -
BPNT: 3, 5-Bisphosphate Nucleotidase | Water + adenosine 3,5-bismonophosphate(4-) => AMP + hydrogenphosphate | cytosol | 3.1.3.7, 3.1.3.97 | - | -
CYTDK1: ATPcytidine 5-Phosphotransferase | ATP + Cytidine => ADP + CMP + proton | cytosol | 2.7.1.213, 2.7.1.48 | C428_RS06615 | -
CYTDK2: cytidine kinase (GTP) | Cytidine + GTP => CMP + GDP + proton | cytosol | 2.7.1.213, 2.7.1.48 | C428_RS06615 | -
CYTK1: Cytidylate Kinase (CMP) | ATP + CMP <=> ADP + CDP | cytosol | 2.7.4.14, 2.7.4.25 | C428_RS04755 | -
ADK5: adenylate kinase (CTP) | AMP + CTP <=> ADP + CDP | cytosol | - | 1231382.3.2243_17.peg | -
NDPK3: Nucleoside-Diphosphate Kinase (ATP:CDP) | ATP + CDP <=> ADP + CTP | cytosol | 2.7.4.6 | C428_RS04715 | -
RNTR3: ribonucleoside-triphosphate reductase (CTP) | CTP + Reduced thioredoxin => dCTP + Water + Oxidized thioredoxin | cytosol | 1.17.4.2 | C428_RS04065 | -
ADK8: adenylate kinase (dCTP) | AMP + dCTP <=> ADP + dCDP | cytosol | - | 1231382.3.2243_17.peg | -
CYTK2: Cytidylate Kinase (dCMP) | ATP + dCMP <=> ADP + dCDP | cytosol | 2.7.4.13, 2.7.4.14, 2.7.4.25 | C428_RS04755 | -
NDPK7: Nucleoside-Diphosphate Kinase (ATP:dCDP) | ATP + dCDP <=> ADP + dCTP | cytosol | 2.7.4.6 | C428_RS04715 | -
RNDR3: Ribonucleoside-Diphosphate Reductase (CDP) | CDP + Reduced thioredoxin => dCDP + Water + Oxidized thioredoxin | cytosol | 1.17.4.1 | C428_RS11685 and C428_RS11690 and C428_RS11680 | -
DURIK1: Deoxyuridine Kinase (ATP:Deoxyuridine) | ATP + Deoxyuridine => ADP + dUMP + proton | cytosol | 2.7.1.145, 2.7.1.21 | C428_RS15915 | -
TMDS: Thymidylate Synthase | dUMP + 5,10-Methylenetetrahydrofolate => 7,8-Dihydrofolate + dTMP | cytosol | 2.1.1.45 | 1231382.3.1520_20.peg | -
DTMPK: DTMP Kinase | ATP + dTMP => ADP + dTDP | cytosol | 2.7.4.12, 2.7.4.13, 2.7.4.9 | C428_RS16140 | -
ADK10: adenylate kinase (dTTP) | AMP + dTTP <=> ADP + dTDP | cytosol | - | 1231382.3.2243_17.peg | -
NDPK4: Nucleoside-Diphosphate Kinase (ATP:dTDP) | ATP + dTDP <=> ADP + dTTP | cytosol | 2.7.4.6 | C428_RS04715 | -
DURIPP: Deoxyuridine Phosphorylase | Deoxyuridine + hydrogenphosphate <=> 2-Deoxy-D-ribose 1-phosphate + uracil | cytosol | 2.4.2.1, 2.4.2.2, 2.4.2.3, 2.4.2.4 | (C428_RS09090 or C428_RS15825) or C428_RS15835 | -
INSH: Inosine hydrolase | Water + Inosine => Hypoxanthine + D-ribose | cytosol | 3.2.2.8 | C428_RS08595 | -
NDPK1: Nucleoside-Diphosphate Kinase (ATP:GDP) | ATP + GDP <=> ADP + GTP | cytosol | 2.7.4.6 | C428_RS04715 | -
NDPK2: Nucleoside-Diphosphate Kinase (ATP:UDP) | ATP + UDP <=> ADP + UTP | cytosol | 2.7.4.6 | 1231382.3.156_16.peg | -
CTPS1: CTP Synthase (NH3) | ATP + Ammonium + UTP => ADP + CTP + 2 proton + hydrogenphosphate | cytosol | 6.3.4.2 | C428_RS15875 | -
CYTDK4: UTPcytidine 5-phosphotransferase | Cytidine + UTP => CMP + proton + UDP | cytosol | 2.7.1.48 | C428_RS06615 | -
RNTR4: ribonucleoside-triphosphate reductase (UTP) | Reduced thioredoxin + UTP => dUTP + Water + Oxidized thioredoxin | cytosol | 1.17.4.2 | C428_RS04065 | -
ADK11: adenylate kinase (dUTP) | AMP + dUTP <=> ADP + dUDP | cytosol | - | 1231382.3.2243_17.peg | -
NDPK6: Nucleoside-Diphosphate Kinase (ATP:dUDP) | ATP + dUDP <=> ADP + dUTP | cytosol | 2.7.4.6 | C428_RS04715 | -
UTPATPT: Uridine triphosphate:AMP phosphotransferase | AMP + UTP <=> ADP + UDP | cytosol | 2.7.4.10 | 1231382.3.2243_17.peg | -
NTD7: 5-Nucleotidase (AMP) | AMP + Water => Adenosine + hydrogenphosphate | cytosol | 3.1.3.5 | C428_RS11065 | -
PUNP1: Purine-Nucleoside Phosphorylase (Adenosine) | Adenosine + hydrogenphosphate <=> Adenine + alpha-D-Ribose 1-phosphate | cytosol | 2.4.2.1 | C428_RS15825 or C428_RS09090 | -
PUNP7: Purine-Nucleoside Phosphorylase (Xanthosine) | hydrogenphosphate + xanthosine <=> alpha-D-Ribose 1-phosphate + Xanthine | cytosol | 2.4.2.-, 2.4.2.1 | C428_RS09090 or C428_RS15825 | -
RNDR1: Ribonucleoside-Diphosphate Reductase (ADP) | ADP + Reduced thioredoxin => dADP + Water + Oxidized thioredoxin | cytosol | 1.17.4.1 | C428_RS11685 and C428_RS11690 and C428_RS11680 | -
ADK7: adenylate kinase (dATP) | AMP + dATP <=> ADP + dADP | cytosol | - | 1231382.3.2243_17.peg | -
GK2: guanylate kinase (GMPdATP) | dATP + GMP <=> dADP + GDP | cytosol | 2.7.4.8 | C428_RS10145 | -
NDPK8: Nucleoside-Diphosphate Kinase (ATP:dADP) | ATP + dADP <=> ADP + dATP | cytosol | 2.7.4.6 | C428_RS04715 | -
r0345: ATP:AMP Phosphotransferase Ec:2.7.4.11 | ATP + dAMP(2-) <=> ADP + dADP | cytosol | 2.7.4.11 | C428_RS15015 | -
RNDR2: Ribonucleoside-Diphosphate Reductase (GDP) | GDP + Reduced thioredoxin => dGDP + Water + Oxidized thioredoxin | cytosol | 1.17.4.1 | C428_RS11685 and C428_RS11680 and C428_RS11690 | -
ADK9: adenylate kinase (dGTP) | AMP + dGTP <=> ADP + dGDP | cytosol | - | 1231382.3.2243_17.peg | -
DGK1: Deoxyguanylate Kinase (dGMP:ATP) | ATP + dGMP <=> ADP + dGDP | cytosol | 2.7.4.12, 2.7.4.13, 2.7.4.8 | C428_RS10145 | -
NDPK5: Nucleoside-Diphosphate Kinase (ATP:dGDP) | ATP + dGDP <=> ADP + dGTP | cytosol | 2.7.4.6 | C428_RS04715 | -
RNDR4: Ribonucleoside-Diphosphate Reductase (UDP) | Reduced thioredoxin + UDP => dUDP + Water + Oxidized thioredoxin | cytosol | 1.17.4.1 | C428_RS11685 and C428_RS11680 and C428_RS11690 | -
RNTR1: ribonucleoside-triphosphate reductase (ATP) | ATP + Reduced thioredoxin => dATP + Water + Oxidized thioredoxin | cytosol | 1.17.4.2 | C428_RS04065 | -
RNTR2: ribonucleoside-triphosphate reductase (GTP) | GTP + Reduced thioredoxin => dGTP + Water + Oxidized thioredoxin | cytosol | 1.17.4.2 | C428_RS04065 | -
TMDK1: Thymidine Kinase (ATP:Thymidine) | ATP + Thymidine => ADP + dTMP + proton | cytosol | 2.7.1.145, 2.7.1.21 | C428_RS15915 | -
URIDK1: uridylate kinase (UMP) | ATP + UMP => ADP + UDP | cytosol | 2.7.4.22 | - | -
ADSS: Adenylosuccinate Synthase | L-aspartate + GTP + IMP => N6-(1,2-Dicarboxyethyl)-AMP + GDP + 2 proton + hydrogenphosphate | cytosol | 6.3.4.4 | 1231382.3.1443.peg | -
CYTDK3: ITPcytidine 5-phosphotransferase | Cytidine + ITP(3-) => CMP + proton + IDP(3-) | cytosol | 2.7.4.14 | C428_RS04755 | -
NDPK9: Nucleoside-Diphosphate Kinase (ATP:IDP) | ATP + IDP(3-) <=> ADP + ITP(3-) | cytosol | 2.7.4.6 | C428_RS04715 | -
DADNK: Deoxyadenosine Kinase | ATP + 2-deoxyadenosine => ADP + dAMP(2-) + proton | cytosol | 2.7.1.145, 2.7.1.74, 2.7.1.76 | (C428_RS09885 or C428_RS09880) and (C428_RS09885 or C428_RS09880) | -
NTD6: 5-Nucleotidase (dAMP) | dAMP(2-) + Water => 2-deoxyadenosine + hydrogenphosphate | cytosol | 3.1.3.5, 3.1.3.89 | C428_RS11065 | -
GK1: Guanylate Kinase (GMP:ATP) | ATP + GMP <=> ADP + GDP | cytosol | 2.7.4.8 | C428_RS10145 | -
GMPR: GMP Reductase | GMP + 2 proton + Nicotinamide adenine dinucleotide phosphate - reduced => IMP + Nicotinamide adenine dinucleotide phosphate + Ammonium | cytosol | 1.7.1.7 | 1231382.3.651.peg | -
IMPD: IMP Dehydrogenase | Water + IMP + Nicotinamide adenine dinucleotide => proton + Nicotinamide adenine dinucleotide - reduced + Xanthosine 5-phosphate | cytosol | 1.1.1.205 | 1231382.3.800_21.peg | -
GMPS2: GMP Synthase | ATP + L-glutamine + Water + Xanthosine 5-phosphate => AMP + L-glutamate + GMP + 2 proton + Diphosphate | cytosol | 6.3.5.2 | 1231382.3.801_17.peg | -
NTD9: 5-Nucleotidase (GMP) | GMP + Water => Guanosine + hydrogenphosphate | cytosol | 3.1.3.5 | C428_RS11065 | -
GNNUC: Guanosine ribohydrolase | Guanosine + Water => Guanine + D-ribose | cytosol | 3.2.2.1 | C428_RS08595 | -
NTD10: 5-Nucleotidase (XMP) | Water + Xanthosine 5-phosphate => hydrogenphosphate + xanthosine | cytosol | 3.1.3.5 | C428_RS11065 | -
XTSNH: Xanthosine hydrolase | Water + xanthosine => D-ribose + Xanthine | cytosol | 3.2.2.8 | C428_RS08595 | -
NTD8: 5-Nucleotidase (dGMP) | dGMP + Water => Deoxyguanosine + hydrogenphosphate | cytosol | 3.1.3.5, 3.1.3.89 | C428_RS11065 | -
r0456: ATP:Deoxyguanosine 5-Phosphotransferase | ATP + Deoxyguanosine => ADP + dGMP + proton | cytosol | 2.7.1.113 | (C428_RS09880 or C428_RS09885) and (C428_RS09885 or C428_RS09880) | -

Genes: C428_RS09045, C428_RS12665, 1231382.3.2243_17.peg, C428_RS15015, C428_RS12565, C428_RS05185, 1231382.3.1443.peg, C428_RS15875, C428_RS06615, C428_RS04755, C428_RS09885, C428_RS09880, C428_RS10145, C428_RS16140, C428_RS15915, C428_RS09090, C428_RS15825, C428_RS15835, 1231382.3.651.peg, 1231382.3.801_17.peg, C428_RS08595, 1231382.3.800_21.peg, C428_RS04715, 1231382.3.156_16.peg, C428_RS11065, C428_RS11685, C428_RS11690, C428_RS11680, C428_RS04065, 1231382.3.1520_20.peg